KBase model GCF_000023605.1: Reactions with no subsystem (part 1 of 2)
Organism: Pectobacterium carotovorum subsp. carotovorum PC1
233 reactions and 205 genes.

1. FACOAL160(ISO) (rxn05250_c0), EC 6.2.1.3
   ATP + CoA + fa6 → PPi + AMP + fa6coa  (cytosol)
   Genes: PC1_RS09635 and PC1_RS02880 and PC1_RS17965

2. isohexadecanoyl-1-acylglycerol-3-phosphate O-acyltransferase (rxn10219_c0), EC 2.3.1.51
   fa6coa + 1-isohexadecanoyl-sn-glycerol 3-phosphate → CoA + H+ + 1,2-diisohexadecanoyl-sn-glycerol 3-phosphate  (cytosol)
   Genes: PC1_RS01685

3. isohexadecanoyl-phosphatidate cytidylyltransferase (rxn10225_c0), EC 2.7.7.41
   CTP + 1,2-diisohexadecanoyl-sn-glycerol 3-phosphate ⇌ PPi + H+ + CDP-1,2-diisohexadecanoylglycerol  (cytosol)
   Genes: PC1_RS04730

4. isohexadecanoyl-CDPdiacylglycerol-serine O-phosphatidyltransferase (rxn10231_c0), EC 2.7.8.8
   L-Serine + CDP-1,2-diisohexadecanoylglycerol → CMP + 2 H+ + Diisohexadecanoylphosphatidylserine  (cytosol)
   Genes: PC1_RS16615

5. isohexadecanoyl-phosphatidylserine decarboxylase (rxn10237_c0), EC 4.1.1.65
   2 H+ + Diisohexadecanoylphosphatidylserine ⇌ CO2 + Diisohexadecanoylphosphatidylethanolamine  (cytosol)
   Genes: PC1_RS18710

6. isohexadecanoyl-CDPdiacylglycerol:sn-glycerol-3-phosphate 3-phosphatidyltransferase (rxn10264_c0), EC 2.7.8.5
   Glycerol-3-phosphate + CDP-1,2-diisohexadecanoylglycerol ⇌ CMP + Diisohexadecanoylphosphatidylglycerophosphate  (cytosol)
   Genes: PC1_RS13225

7. isohexadecanoyl-Phosphatidylglycerophosphate phosphohydrolase (rxn10270_c0), EC 3.1.3.27
   H2O + Diisohexadecanoylphosphatidylglycerophosphate → Phosphate + H+ + Diisohexadecanoylphosphatidylglycerol  (cytosol)
   Genes: PC1_RS05125 or PC1_RS11745

8. isohexadecanoyl-cardiolipin synthase (rxn10342_c0)
   2 Diisohexadecanoylphosphatidylglycerol ⇌ Glycerol + Isohexadecanoylcardiolipin (B. subtilis)  (cytosol)
   Genes: PC1_RS09910

9. stearoyl-cardiolipin synthase (rxn10336_c0)
   2 Phosphatidylglycerol dioctadecanoyl ⇌ Glycerol + Stearoylcardiolipin (B. subtilis)  (cytosol)
   Genes: PC1_RS09910

10. isoheptadecanoyl-cardiolipin synthase (rxn10337_c0)
   2 Diisoheptadecanoylphosphatidylglycerol ⇌ Glycerol + Isoheptadecanoylcardiolipin (B. subtilis)  (cytosol)
   Genes: PC1_RS09910

11. anteisoheptadecanoyl-cardiolipin synthase (rxn10338_c0)
   2 Dianteisoheptadecanoylphosphatidylglycerol ⇌ Glycerol + Anteisoheptadecanoylcardiolipin (B. subtilis)  (cytosol)
   Genes: PC1_RS09910

12. myristoyl-cardiolipin synthase (rxn10335_c0)
   2 Phosphatidylglycerol ditetradecanoyl ⇌ Glycerol + Myristoylcardiolipin (B. subtilis)  (cytosol)
   Genes: PC1_RS09910

13. isopentadecanoyl-cardiolipin synthase (rxn10340_c0)
   2 Diisopentadecanoylphosphatidylglycerol ⇌ Glycerol + Isopentadecanoylcardiolipin (B. subtilis)  (cytosol)
   Genes: PC1_RS09910

14. palmitoyl-cardiolipin synthase (rxn10334_c0)
   2 Phosphatidylglycerol dihexadecanoyl ⇌ Glycerol + Palmitoylcardiolipin (B. subtilis)  (cytosol)
   Genes: PC1_RS09910

15. isotetradecanoyl-cardiolipin synthase (rxn10339_c0)
   2 Diisotetradecanoylphosphatidylglycerol ⇌ Glycerol + Isotetradecanoylcardiolipin (B. subtilis)  (cytosol)
   Genes: PC1_RS09910

16. anteisopentadecanoyl-cardiolipin synthase (rxn10341_c0)
   2 Dianteisopentadecanoylphosphatidylglycerol ⇌ Glycerol + Anteisopentadecanoylcardiolipin (B. subtilis)  (cytosol)
   Genes: PC1_RS09910

17. GramNegativeBiomass auto biomass (bio1_biomass)
   35.5403 H2O + 40.1102 ATP + 0.00309647 NAD + 0.00309647 NADP + 0.00309647 CoA + 0.00309647 FAD + 0.00309647 Pyridoxal phosphate + 0.00309647 S-Adenosyl-L-methionine + 0.219088 L-Glutamate + 0.00309647 Heme + 0.00309647 Mn2+ + 0.50987 Glycine + 0.00309647 Zn2+ + 0.427934 L-Alanine + 0.135407 GTP + 0.285438 L-Lysine + 0.200831 L-Aspartate + 0.00309647 GSH + 0.00309647 Sulfate + 0.246697 L-Arginine + 0.0841036 CTP + 0.219088 L-Glutamine + 0.179456 L-Serine + 0.00309647 TPP + 0.00309647 Cu2+ + 0.127801 L-Methionine + 0.0908319 UTP + 0.00309647 Ca2+ + 0.0472019 L-Tryptophan + 0.154519 L-Phenylalanine + 0.120677 L-Tyrosine + 0.0761465 L-Cysteine + 0.00309647 Tetrahydrofolate + 0.00309647 Cl- + 0.375389 L-Leucine + 0.0154116 dATP + 0.00309647 Putrescine + 0.0792636 L-Histidine + 0.184355 L-Proline + 0.200831 L-Asparagine + 0.00309647 Co2+ + 0.352233 L-Valine + 0.211073 L-Threonine + 0.00309647 Calomide + 0.00309647 10-Formyltetrahydrofolate + 0.00309647 K+ + 0.00309647 Riboflavin + 0.0166291 dGTP + 0.00309647 Mg + 0.00309647 Spermidine + 0.241799 L-Isoleucine + 0.00309647 5-Methyltetrahydrofolate + 0.0166291 dCTP + 0.0154116 TTP + 0.00309647 Siroheme + 0.0250106 Bactoprenyl diphosphate + 0.00309647 Fe2+ + 0.00309647 fe3 + 0.00309647 ACP + 0.00309647 2-Demethylmenaquinone 8 + 0.0250106 core oligosaccharide lipid A + 0.00309647 Menaquinone 8 + 0.010648 phosphatidylethanolamine dioctadecanoyl + 0.010648 Phosphatidylglycerol dioctadecanoyl + 0.00309647 Ubiquinone-8 + 0.0250106 Peptidoglycan polymer (n subunits) + 0.010648 Diisoheptadecanoylphosphatidylethanolamine + 0.010648 Dianteisoheptadecanoylphosphatidylethanolamine + 0.010648 Diisoheptadecanoylphosphatidylglycerol + 0.010648 Dianteisoheptadecanoylphosphatidylglycerol + 0.010648 Stearoylcardiolipin (B. subtilis) + 0.010648 Isoheptadecanoylcardiolipin (B. subtilis) + 0.010648 Anteisoheptadecanoylcardiolipin (B. subtilis) + Protein biosynthesis + DNA replication + RNA transcription → 40 ADP + 39.9969 Phosphate + 0.4846 PPi + 40 H+ + 0.00309647 Dimethylbenzimidazole + 0.00309647 Cobinamide + Biomass + 0.00309647 apo-ACP + 0.0250106 Peptidoglycan polymer (n-1 subunits)  (cytosol)

18. Peptidoglycan subunit synthesis (rxn10199_c0)
   Undecaprenyl-diphospho-N-acetylmuramoyl--N-acetylglucosamine-L-ala-D-glu-meso-2-6-diaminopimeloyl-D-ala-D-ala + Peptidoglycan polymer (n-1 subunits) ⇌ Bactoprenyl diphosphate + Peptidoglycan polymer (n subunits)  (cytosol)
   Genes: PC1_RS15440 and PC1_RS19390

19. isohexadecanoyl-Diacylglycerol kinase (rxn10258_c0), EC 2.7.1.107
   ATP + 1,2-Diisohexadecanoyl-sn-glycerol ⇌ ADP + 1,2-diisohexadecanoyl-sn-glycerol 3-phosphate  (cytosol)
   Genes: PC1_RS02545

20. isohexadecanoyl-glycerol-3-phosphate O-acyltransferase (rxn10210_c0), EC 2.3.1.15
   Glycerol-3-phosphate + fa6coa → CoA + 1-isohexadecanoyl-sn-glycerol 3-phosphate  (cytosol)
   Genes: PC1_RS02540 or (PC1_RS17020 and PC1_RS12415)

21. 14-methyl-pentadecanoyl-ACP:[acyl-carrier-protein] transferase (rxn05456_c0), EC 2.3.1.0
   CoA + 2 H+ + 14-methyl-pentadecanoyl-ACP ⇌ fa6coa + ACP  (cytosol)
   Genes: PC1_RS12405

22. [Acyl-carrier-protein] acetyltransferase (rxn05457_c0)
   CoA + Myristoyl-ACP ⇌ Myristoyl-CoA + ACP  (cytosol)
   Genes: PC1_RS12405

23. myristoyl-glycerol-3-phosphate O-acyltransferase (rxn10203_c0), EC 2.3.1.15
   Glycerol-3-phosphate + Myristoyl-CoA → CoA + 1-tetradecanoyl-sn-glycerol 3-phosphate  (cytosol)
   Genes: PC1_RS02540 or (PC1_RS17020 and PC1_RS12415)

24. myristoyl-1-acylglycerol-3-phosphate O-acyltransferase (rxn10212_c0), EC 2.3.1.51
   H+ + Myristoyl-CoA + 1-tetradecanoyl-sn-glycerol 3-phosphate → CoA + 1,2-ditetradecanoyl-sn-glycerol 3-phosphate  (cytosol)
   Genes: PC1_RS01685

25. stearyl-ACP:[acyl-carrier-protein] transferase (rxn05459_c0), EC 2.3.1.3
   CoA + H+ + Octodecanoyl-ACP ⇌ strcoa + ACP  (cytosol)
   Genes: PC1_RS12405

26. stearoyl-1-acylglycerol-3-phosphate O-acyltransferase (rxn10213_c0), EC 2.3.1.51
   H+ + strcoa + 1-octadecanoyl-sn-glycerol 3-phosphate → CoA + 1,2-dioctadecanoyl-sn-glycerol 3-phosphate  (cytosol)
   Genes: PC1_RS01685

27. 13-methyl-tetra-decanoyl-ACP:[acyl-carrier-protein] transferase (rxn05453_c0), EC 2.3.1.0
   CoA + 2 H+ + 13-methyl-tetra-decanoyl-ACP ⇌ fa3coa + ACP  (cytosol)
   Genes: PC1_RS12405

28. isopentadecanoyl-glycerol-3-phosphate O-acyltransferase (rxn10208_c0), EC 2.3.1.15
   Glycerol-3-phosphate + fa3coa → CoA + 1-isopentadecanoyl-sn-glycerol 3-phosphate  (cytosol)
   Genes: PC1_RS02540 or (PC1_RS17020 and PC1_RS12415)

29. isopentadecanoyl-1-acylglycerol-3-phosphate O-acyltransferase (rxn10217_c0), EC 2.3.1.51
   fa3coa + 1-isopentadecanoyl-sn-glycerol 3-phosphate → CoA + H+ + 1,2-diisopentadecanoyl-sn-glycerol 3-phosphate  (cytosol)
   Genes: PC1_RS01685

30. isopentadecanoyl-Diacylglycerol kinase (rxn10256_c0), EC 2.7.1.107
   ATP + 1,2-Diisopentadecanoyl-sn-glycerol ⇌ ADP + 1,2-diisopentadecanoyl-sn-glycerol 3-phosphate  (cytosol)
   Genes: PC1_RS02545

31. isopentadecanoyl-phosphatidate cytidylyltransferase (rxn10223_c0), EC 2.7.7.41
   CTP + 1,2-diisopentadecanoyl-sn-glycerol 3-phosphate ⇌ PPi + H+ + CDP-1,2-diisopentadecanoylglycerol  (cytosol)
   Genes: PC1_RS04730

32. isopentadecanoyl-CDPdiacylglycerol:sn-glycerol-3-phosphate 3-phosphatidyltransferase (rxn10262_c0), EC 2.7.8.5
   Glycerol-3-phosphate + CDP-1,2-diisopentadecanoylglycerol ⇌ CMP + Diisopentadecanoylphosphatidylglycerophosphate  (cytosol)
   Genes: PC1_RS13225

33. isopentadecanoyl-Phosphatidylglycerophosphate phosphohydrolase (rxn10268_c0), EC 3.1.3.27
   H2O + Diisopentadecanoylphosphatidylglycerophosphate → Phosphate + H+ + Diisopentadecanoylphosphatidylglycerol  (cytosol)
   Genes: PC1_RS05125 or PC1_RS11745

34. isopentadecanoyl-CDPdiacylglycerol-serine O-phosphatidyltransferase (rxn10229_c0), EC 2.7.8.8
   L-Serine + CDP-1,2-diisopentadecanoylglycerol → CMP + 2 H+ + Diisopentadecanoylphosphatidylserine  (cytosol)
   Genes: PC1_RS16615

35. isopentadecanoyl-phosphatidylserine decarboxylase (rxn10235_c0), EC 4.1.1.65
   2 H+ + Diisopentadecanoylphosphatidylserine ⇌ CO2 + Diisopentadecanoylphosphatidylethanolamine  (cytosol)
   Genes: PC1_RS18710

36. 2-methylbutanoyl-CoA:[acyl-carrier-protein] transferase (rxn05358_c0), EC 2.3.1.0
   2-Methylbutyryl-CoA + ACP ⇌ CoA + H+ + 2-methylbutyryl-ACP  (cytosol)
   Genes: PC1_RS12405

37. 4-methyl-3-oxo-hexanoyl-ACP:malonyl-[acyl-carrier-protein] C-acyltransferase (decarboxylating) (rxn05359_c0), EC 2.3.1.0
   Malonyl-acyl-carrierprotein- + 2-methylbutyryl-ACP → CO2 + ACP + 4-methyl-3-oxo-hexanoyl-ACP  (cytosol)
   Genes: PC1_RS12390 and PC1_RS12410

38. 2-methylpropionyl-CoA:[acyl-carrier-protein] transferase (rxn05408_c0), EC 2.3.1.0
   Isobutyryl-CoA + ACP ⇌ CoA + H+ + isobutyryl-ACP  (cytosol)
   Genes: PC1_RS12405

39. 2-methylpropionyl-ACP:malonyl-[acyl-carrier-protein] C-acyltransferase (decarboxylating) (rxn05409_c0), EC 2.3.1.0
   Malonyl-acyl-carrierprotein- + isobutyryl-ACP → CO2 + ACP + 4-methyl-3-oxo-pentanoyl-ACP  (cytosol)
   Genes: PC1_RS12390 and PC1_RS12410

40. 14-methyl-hexa-decanoyl-ACP:[acyl-carrier-protein] transferase (rxn05452_c0), EC 2.3.1.0
   CoA + 2 H+ + 14-methyl-hexa-decanoyl-ACP ⇌ fa12coa + ACP  (cytosol)
   Genes: PC1_RS12405

41. anteisoheptadecanoyl-1-acylglycerol-3-phosphate O-acyltransferase (rxn10215_c0), EC 2.3.1.51
   fa12coa + 1-anteisoheptadecanoyl-sn-glycerol 3-phosphate → CoA + H+ + 1,2-dianteisoheptadecanoyl-sn-glycerol 3-phosphate  (cytosol)
   Genes: PC1_RS01685

42. anteisoheptadecanoyl-Diacylglycerol kinase (rxn10254_c0), EC 2.7.1.107
   ATP + 1,2-Dianteisoheptadecanoyl-sn-glycerol ⇌ ADP + 1,2-dianteisoheptadecanoyl-sn-glycerol 3-phosphate  (cytosol)
   Genes: PC1_RS02545

43. anteisoheptadecanoyl-phosphatidate cytidylyltransferase (rxn10221_c0), EC 2.7.7.41
   CTP + 1,2-dianteisoheptadecanoyl-sn-glycerol 3-phosphate ⇌ PPi + H+ + CDP-1,2-dianteisoheptadecanoylglycerol  (cytosol)
   Genes: PC1_RS04730

44. anteisoheptadecanoyl-CDPdiacylglycerol-serine O-phosphatidyltransferase (rxn10227_c0), EC 2.7.8.8
   L-Serine + CDP-1,2-dianteisoheptadecanoylglycerol → CMP + 2 H+ + Dianteisoheptadecanoylphosphatidylserine  (cytosol)
   Genes: PC1_RS16615

45. anteisoheptadecanoyl-phosphatidylserine decarboxylase (rxn10233_c0), EC 4.1.1.65
   2 H+ + Dianteisoheptadecanoylphosphatidylserine ⇌ CO2 + Dianteisoheptadecanoylphosphatidylethanolamine  (cytosol)
   Genes: PC1_RS18710

46. anteisoheptadecanoyl-CDPdiacylglycerol:sn-glycerol-3-phosphate 3-phosphatidyltransferase (rxn10260_c0), EC 2.7.8.5
   Glycerol-3-phosphate + CDP-1,2-dianteisoheptadecanoylglycerol ⇌ CMP + Dianteisoheptadecanoylphosphatidylglycerophosphate  (cytosol)
   Genes: PC1_RS13225

47. anteisoheptadecanoyl-Phosphatidylglycerophosphate phosphohydrolase (rxn10266_c0), EC 3.1.3.27
   H2O + Dianteisoheptadecanoylphosphatidylglycerophosphate → Phosphate + H+ + Dianteisoheptadecanoylphosphatidylglycerol  (cytosol)
   Genes: PC1_RS05125 or PC1_RS11745

48. anteisoheptadecanoyl-glycerol-3-phosphate O-acyltransferase (rxn10206_c0), EC 2.3.1.15
   Glycerol-3-phosphate + fa12coa → CoA + 1-anteisoheptadecanoyl-sn-glycerol 3-phosphate  (cytosol)
   Genes: PC1_RS02540 or (PC1_RS17020 and PC1_RS12415)

49. 12-methyl-tetra-decanoyl-ACP:[acyl-carrier-protein] transferase (rxn05451_c0), EC 2.3.1.0
   CoA + 2 H+ + 12-methyl-tetra-decanoyl-ACP ⇌ fa4coa + ACP  (cytosol)
   Genes: PC1_RS12405

50. anteisopentadecanoyl-glycerol-3-phosphate O-acyltransferase (rxn10209_c0), EC 2.3.1.15
   Glycerol-3-phosphate + fa4coa → CoA + 1-anteisopentadecanoyl-sn-glycerol 3-phosphate  (cytosol)
   Genes: PC1_RS02540 or (PC1_RS17020 and PC1_RS12415)

51. anteisopentadecanoyl-1-acylglycerol-3-phosphate O-acyltransferase (rxn10218_c0), EC 2.3.1.51
   fa4coa + 1-anteisopentadecanoyl-sn-glycerol 3-phosphate → CoA + H+ + 1,2-dianteisopentadecanoyl-sn-glycerol 3-phosphate  (cytosol)
   Genes: PC1_RS01685

52. anteisopentadecanoyl-phosphatidate cytidylyltransferase (rxn10224_c0), EC 2.7.7.41
   CTP + 1,2-dianteisopentadecanoyl-sn-glycerol 3-phosphate ⇌ PPi + H+ + CDP-1,2-dianteisopentadecanoylglycerol  (cytosol)
   Genes: PC1_RS04730

53. anteisopentadecanoyl-CDPdiacylglycerol-serine O-phosphatidyltransferase (rxn10230_c0), EC 2.7.8.8
   L-Serine + CDP-1,2-dianteisopentadecanoylglycerol → CMP + 2 H+ + Dianteisopentadecanoylphosphatidylserine  (cytosol)
   Genes: PC1_RS16615

54. anteisopentadecanoyl-phosphatidylserine decarboxylase (rxn10236_c0), EC 4.1.1.65
   2 H+ + Dianteisopentadecanoylphosphatidylserine ⇌ CO2 + Dianteisopentadecanoylphosphatidylethanolamine  (cytosol)
   Genes: PC1_RS18710

55. anteisopentadecanoyl-CDPdiacylglycerol:sn-glycerol-3-phosphate 3-phosphatidyltransferase (rxn10263_c0), EC 2.7.8.5
   Glycerol-3-phosphate + CDP-1,2-dianteisopentadecanoylglycerol ⇌ CMP + Dianteisopentadecanoylphosphatidylglycerophosphate  (cytosol)
   Genes: PC1_RS13225

56. anteisopentadecanoyl-Phosphatidylglycerophosphate phosphohydrolase (rxn10269_c0), EC 3.1.3.27
   H2O + Dianteisopentadecanoylphosphatidylglycerophosphate → Phosphate + H+ + Dianteisopentadecanoylphosphatidylglycerol  (cytosol)
   Genes: PC1_RS05125 or PC1_RS11745

57. anteisopentadecanoyl-Diacylglycerol kinase (rxn10257_c0), EC 2.7.1.107
   ATP + 1,2-Dianteisopentadecanoyl-sn-glycerol ⇌ ADP + 1,2-dianteisopentadecanoyl-sn-glycerol 3-phosphate  (cytosol)
   Genes: PC1_RS02545

58. 12-methyl-tridecanoyl-ACP:[acyl-carrier-protein] transferase (rxn05455_c0), EC 2.3.1.0
   CoA + 2 H+ + 12-methyl-tridecanoyl-ACP ⇌ fa1coa + ACP  (cytosol)
   Genes: PC1_RS12405

59. isotetradecanoyl-1-acylglycerol-3-phosphate O-acyltransferase (rxn10216_c0), EC 2.3.1.51
   fa1coa + 1-isotetradecanoyl-sn-glycerol 3-phosphate → CoA + H+ + 1,2-diisotetradecanoyl-sn-glycerol 3-phosphate  (cytosol)
   Genes: PC1_RS01685

60. isotetradecanoyl-phosphatidate cytidylyltransferase (rxn10222_c0), EC 2.7.7.41
   CTP + 1,2-diisotetradecanoyl-sn-glycerol 3-phosphate ⇌ PPi + H+ + CDP-1,2-diisotetradecanoylglycerol  (cytosol)
   Genes: PC1_RS04730

61. isotetradecanoyl-CDPdiacylglycerol-serine O-phosphatidyltransferase (rxn10228_c0), EC 2.7.8.8
   L-Serine + CDP-1,2-diisotetradecanoylglycerol → CMP + 2 H+ + Diisotetradecanoylphosphatidylserine  (cytosol)
   Genes: PC1_RS16615

62. isotetradecanoyl-phosphatidylserine decarboxylase (rxn10234_c0), EC 4.1.1.65
   2 H+ + Diisotetradecanoylphosphatidylserine ⇌ CO2 + Diisotetradecanoylphosphatidylethanolamine  (cytosol)
   Genes: PC1_RS18710

63. isotetradecanoyl-CDPdiacylglycerol:sn-glycerol-3-phosphate 3-phosphatidyltransferase (rxn10261_c0), EC 2.7.8.5
   Glycerol-3-phosphate + CDP-1,2-diisotetradecanoylglycerol ⇌ CMP + Diisotetradecanoylphosphatidylglycerophosphate  (cytosol)
   Genes: PC1_RS13225

64. isotetradecanoyl-Phosphatidylglycerophosphate phosphohydrolase (rxn10267_c0), EC 3.1.3.27
   H2O + Diisotetradecanoylphosphatidylglycerophosphate → Phosphate + H+ + Diisotetradecanoylphosphatidylglycerol  (cytosol)
   Genes: PC1_RS05125 or PC1_RS11745

65. isotetradecanoyl-Diacylglycerol kinase (rxn10255_c0), EC 2.7.1.107
   ATP + 1,2-Diisotetradecanoyl-sn-glycerol ⇌ ADP + 1,2-diisotetradecanoyl-sn-glycerol 3-phosphate  (cytosol)
   Genes: PC1_RS02545

66. isotetradecanoyl-glycerol-3-phosphate O-acyltransferase (rxn10207_c0), EC 2.3.1.15
   Glycerol-3-phosphate + fa1coa → CoA + 1-isotetradecanoyl-sn-glycerol 3-phosphate  (cytosol)
   Genes: PC1_RS02540 or (PC1_RS17020 and PC1_RS12415)

67. 15-methyl-hexa-decanoyl-ACP:[acyl-carrier-protein] transferase (rxn05454_c0), EC 2.3.1.0
   CoA + 2 H+ + 15-methyl-hexa-decanoyl-ACP ⇌ fa11coa + ACP  (cytosol)
   Genes: PC1_RS12405

68. isoheptadecanoyl-glycerol-3-phosphate O-acyltransferase (rxn10205_c0), EC 2.3.1.15
   Glycerol-3-phosphate + fa11coa → CoA + 1-isoheptadecanoyl-sn-glycerol 3-phosphate  (cytosol)
   Genes: PC1_RS02540 or (PC1_RS17020 and PC1_RS12415)

69. isoheptadecanoyl-1-acylglycerol-3-phosphate O-acyltransferase (rxn10214_c0), EC 2.3.1.51
   fa11coa + 1-isoheptadecanoyl-sn-glycerol 3-phosphate → CoA + H+ + 1,2-diisoheptadecanoyl-sn-glycerol 3-phosphate  (cytosol)
   Genes: PC1_RS01685

70. isoheptadecanoyl-Diacylglycerol kinase (rxn10253_c0), EC 2.7.1.107
   ATP + 1,2-Diisoheptadecanoyl-sn-glycerol ⇌ ADP + 1,2-diisoheptadecanoyl-sn-glycerol 3-phosphate  (cytosol)
   Genes: PC1_RS02545

71. isoheptadecanoyl-phosphatidate cytidylyltransferase (rxn10220_c0), EC 2.7.7.41
   CTP + 1,2-diisoheptadecanoyl-sn-glycerol 3-phosphate ⇌ PPi + H+ + CDP-1,2-diisoheptadecanoylglycerol  (cytosol)
   Genes: PC1_RS04730

72. isoheptadecanoyl-CDPdiacylglycerol-serine O-phosphatidyltransferase (rxn10226_c0), EC 2.7.8.8
   L-Serine + CDP-1,2-diisoheptadecanoylglycerol → CMP + 2 H+ + Diisoheptadecanoylphosphatidylserine  (cytosol)
   Genes: PC1_RS16615

73. isoheptadecanoyl-phosphatidylserine decarboxylase (rxn10232_c0), EC 4.1.1.65
   2 H+ + Diisoheptadecanoylphosphatidylserine ⇌ CO2 + Diisoheptadecanoylphosphatidylethanolamine  (cytosol)
   Genes: PC1_RS18710

74. isoheptadecanoyl-CDPdiacylglycerol:sn-glycerol-3-phosphate 3-phosphatidyltransferase (rxn10259_c0), EC 2.7.8.5
   Glycerol-3-phosphate + CDP-1,2-diisoheptadecanoylglycerol ⇌ CMP + Diisoheptadecanoylphosphatidylglycerophosphate  (cytosol)
   Genes: PC1_RS13225

75. isoheptadecanoyl-Phosphatidylglycerophosphate phosphohydrolase (rxn10265_c0), EC 3.1.3.27
   H2O + Diisoheptadecanoylphosphatidylglycerophosphate → Phosphate + H+ + Diisoheptadecanoylphosphatidylglycerol  (cytosol)
   Genes: PC1_RS05125 or PC1_RS11745

76. 3-methylbutanoyl-CoA:[acyl-carrier-protein] transferase (rxn05383_c0), EC 2.3.1.0
   Isovaleryl-CoA + ACP ⇌ CoA + H+ + isovaleryl-ACP  (cytosol)
   Genes: PC1_RS12405

77. 3-methylbutanoyl-ACP:malonyl-[acyl-carrier-protein] C-acyltransferase (decarboxylating) (rxn05384_c0), EC 2.3.1.0
   Malonyl-acyl-carrierprotein- + isovaleryl-ACP → CO2 + ACP + 5-methyl-3-oxo-hexanoyl-ACP  (cytosol)
   Genes: PC1_RS12390 and PC1_RS12410

78. 5-methyl-3-oxo-hexanoyl-ACP:NADP+ oxidoreductase (rxn05385_c0), EC 1.1.1.0
   NADPH + H+ + 5-methyl-3-oxo-hexanoyl-ACP ⇌ NADP + 5-methyl-3-hydroxy-hexanoyl-ACP  (cytosol)
   Genes: PC1_RS17645 and PC1_RS11135 and PC1_RS12400

79. 5-methyl-3-hydroxy-hexanoyl-ACP hydro-lyase (rxn05386_c0), EC 4.2.1.0
   5-methyl-3-hydroxy-hexanoyl-ACP → H2O + 5-methyl-trans-hex-2-enoyl-ACP  (cytosol)

80. 5-methyl-trans-hex-2-enoyl-ACP:NAD+ oxidoreductase (A-specific) (rxn05439_c0), EC 1.3.1.0
   NADH + H+ + 5-methyl-trans-hex-2-enoyl-ACP → NAD + 5-methyl-hexanoyl-ACP  (cytosol)
   Genes: PC1_RS11630

81. 5-methyl-hexanoyl-ACP:malonyl-[acyl-carrier-protein] C-acyltransferase (decarboxylating) (rxn05388_c0), EC 2.3.1.0
   Malonyl-acyl-carrierprotein- + 5-methyl-hexanoyl-ACP → CO2 + ACP + 7-methyl-3-oxo-octanoyl-ACP  (cytosol)
   Genes: PC1_RS12390 and PC1_RS12410

82. 7-methyl-3-oxo-octanoyl-ACP:NADP+ oxidoreductase (rxn05389_c0), EC 1.1.1.0
   NADPH + H+ + 7-methyl-3-oxo-octanoyl-ACP ⇌ NADP + 7-methyl-3-hydroxy-octanoyl-ACP  (cytosol)
   Genes: PC1_RS17645 and PC1_RS11135 and PC1_RS12400

83. 7-methyl-3-hydroxy-octanoyl-ACP hydro-lyase (rxn05390_c0), EC 4.2.1.0
   7-methyl-3-hydroxy-octanoyl-ACP → H2O + 7-methyl-trans-oct-2-enoyl-ACP  (cytosol)

84. 7-methyl-trans-oct-2-enoyl-ACP:NAD+ oxidoreductase (A-specific) (rxn05440_c0), EC 1.3.1.0
   NADH + H+ + 7-methyl-trans-oct-2-enoyl-ACP → NAD + 7-methyl-octanoyl-ACP  (cytosol)
   Genes: PC1_RS11630

85. 7-methyl-octanoyl-ACP:malonyl-[acyl-carrier-protein] C-acyltransferase (decarboxylating) (rxn05392_c0), EC 2.3.1.0
   Malonyl-acyl-carrierprotein- + 7-methyl-octanoyl-ACP → CO2 + ACP + 9-methyl-3-oxo-decanoyl-ACP  (cytosol)
   Genes: PC1_RS12390 and PC1_RS12410

86. 9-methyl-3-oxo-decanoyl-ACP:NADP+ oxidoreductase (rxn05393_c0), EC 1.1.1.0
   NADPH + H+ + 9-methyl-3-oxo-decanoyl-ACP ⇌ NADP + 9-methyl-3-hydroxy-decanoyl-ACP  (cytosol)
   Genes: PC1_RS12400 and PC1_RS11135 and PC1_RS17645

87. 9-methyl-3-hydroxy-decanoyl-ACP hydro-lyase (rxn05394_c0), EC 4.2.1.0
   9-methyl-3-hydroxy-decanoyl-ACP → H2O + 9-methyl-trans-dec-2-enoyl-ACP  (cytosol)

88. 9-methyl-trans-dec-2-enoyl-ACP:NAD+ oxidoreductase (A-specific) (rxn05441_c0), EC 1.3.1.0
   NADH + H+ + 9-methyl-trans-dec-2-enoyl-ACP → NAD + 9-methyl-decanoyl-ACP  (cytosol)
   Genes: PC1_RS11630

89. 9-methyl-decanoyl-ACP:malonyl-[acyl-carrier-protein] C-acyltransferase (decarboxylating) (rxn05396_c0), EC 2.3.1.0
   Malonyl-acyl-carrierprotein- + 9-methyl-decanoyl-ACP → CO2 + ACP + 11-methyl-3-oxo-dodecanoyl-ACP  (cytosol)
   Genes: PC1_RS12390 and PC1_RS12410

90. 11-methyl-3-oxo-dodecanoyl-ACP:NADP+ oxidoreductase (rxn05397_c0), EC 1.1.1.0
   NADPH + H+ + 11-methyl-3-oxo-dodecanoyl-ACP ⇌ NADP + 11-methyl-3-hydroxy-dodecanoyl-ACP  (cytosol)
   Genes: PC1_RS17645 and PC1_RS11135 and PC1_RS12400

91. 11-methyl-3-hydroxy-dodecanoyl-ACP hydro-lyase (rxn05398_c0), EC 4.2.1.0
   11-methyl-3-hydroxy-dodecanoyl-ACP → H2O + 11-methyl-trans-dodec-2-enoyl-ACP  (cytosol)

92. 11-methyl-trans-dodec-2-enoyl-ACP:NAD+ oxidoreductase (A-specific) (rxn05442_c0), EC 1.3.1.0
   NADH + H+ + 11-methyl-trans-dodec-2-enoyl-ACP → NAD + 11-methyl-dodecanoyl-ACP  (cytosol)
   Genes: PC1_RS11630

93. 11-methyl-dodecanoyl-ACP:malonyl-[acyl-carrier-protein] C-acyltransferase (decarboxylating) (rxn05400_c0), EC 2.3.1.0
   Malonyl-acyl-carrierprotein- + 11-methyl-dodecanoyl-ACP → CO2 + ACP + 13-methyl-3-oxo-tetra-decanoyl-ACP  (cytosol)
   Genes: PC1_RS12390 and PC1_RS12410

94. 13-methyl-3-oxo-tetra-decanoyl-ACP:NADP+ oxidoreductase (rxn05401_c0), EC 1.1.1.0
   NADPH + H+ + 13-methyl-3-oxo-tetra-decanoyl-ACP ⇌ NADP + 13-methyl-3-hydroxy-tetra-decanoyl-ACP  (cytosol)
   Genes: PC1_RS17645 and PC1_RS11135 and PC1_RS12400

95. 13-methyl-3-hydroxy-tetra-decanoyl-ACP hydro-lyase (rxn05402_c0), EC 4.2.1.0
   13-methyl-3-hydroxy-tetra-decanoyl-ACP → H2O + 13-methyl-trans-tetra-dec-2-enoyl-ACP  (cytosol)

96. 13-methyl-trans-tetra-dec-2-enoyl-ACP:NAD+ oxidoreductase (A-specific) (rxn05443_c0), EC 1.3.1.0
   NADH + H+ + 13-methyl-trans-tetra-dec-2-enoyl-ACP → NAD + 13-methyl-tetra-decanoyl-ACP  (cytosol)
   Genes: PC1_RS11630

97. 13-methyl-tetra-decanoyl-ACP:malonyl-[acyl-carrier-protein] C-acyltransferase (decarboxylating) (rxn05404_c0), EC 2.3.1.0
   Malonyl-acyl-carrierprotein- + 13-methyl-tetra-decanoyl-ACP → CO2 + ACP + 15-methyl-3-oxo-hexa-decanoyl-ACP  (cytosol)
   Genes: PC1_RS12390 and PC1_RS12410

98. 15-methyl-3-oxo-hexa-decanoyl-ACP:NADP+ oxidoreductase (rxn05405_c0), EC 1.1.1.0
   NADPH + H+ + 15-methyl-3-oxo-hexa-decanoyl-ACP ⇌ NADP + 15-methyl-3-hydroxy-hexa-decanoyl-ACP  (cytosol)
   Genes: PC1_RS17645 and PC1_RS11135 and PC1_RS12400

99. 15-methyl-3-hydroxy-hexa-decanoyl-ACP hydro-lyase (rxn05406_c0), EC 4.2.1.0
   15-methyl-3-hydroxy-hexa-decanoyl-ACP → H2O + 15-methyl-trans-hexa-dec-2-enoyl-ACP  (cytosol)

100. 15-methyl-trans-hexa-dec-2-enoyl-ACP:NAD+ oxidoreductase (A-specific) (rxn05444_c0), EC 1.3.1.0
   NADH + H+ + 15-methyl-trans-hexa-dec-2-enoyl-ACP → NAD + 15-methyl-hexa-decanoyl-ACP  (cytosol)
   Genes: PC1_RS11630

101. 4-methyl-3-oxo-pentanoyl-ACP:NADP+ oxidoreductase (rxn05410_c0), EC 1.1.1.0
   NADPH + H+ + 4-methyl-3-oxo-pentanoyl-ACP ⇌ NADP + 4-methyl-3-hydroxy-pentanoyl-ACP  (cytosol)
   Genes: PC1_RS17645 and PC1_RS11135 and PC1_RS12400

102. 4-methyl-3-oxo-hexanoyl-ACP:NADP+ oxidoreductase (rxn05360_c0), EC 1.1.1.0
   NADPH + H+ + 4-methyl-3-oxo-hexanoyl-ACP ⇌ NADP + 4-methyl-3-hydroxy-hexanoyl-ACP  (cytosol)
   Genes: PC1_RS17645 and PC1_RS11135 and PC1_RS12400

103. 4-methyl-3-hydroxy-hexanoyl-ACP hydro-lyase (rxn05361_c0), EC 4.2.1.0
   4-methyl-3-hydroxy-hexanoyl-ACP → H2O + 4-methyl-trans-hex-2-enoyl-ACP  (cytosol)

104. 4-methyl-trans-hex-2-enoyl-ACP:NAD+ oxidoreductase (A-specific) (rxn05433_c0), EC 1.3.1.0
   NADH + H+ + 4-methyl-trans-hex-2-enoyl-ACP → NAD + 4-methyl-hexanoyl-ACP  (cytosol)
   Genes: PC1_RS11630

105. 4-methyl-hexanoyl-ACP:malonyl-[acyl-carrier-protein] C-acyltransferase (decarboxylating) (rxn05363_c0), EC 2.3.1.0
   Malonyl-acyl-carrierprotein- + 4-methyl-hexanoyl-ACP → CO2 + ACP + 6-methyl-3-oxo-octanoyl-ACP  (cytosol)
   Genes: PC1_RS12390 and PC1_RS12410

106. 6-methyl-3-oxo-octanoyl-ACP:NADP+ oxidoreductase (rxn05364_c0), EC 1.1.1.0
   NADPH + H+ + 6-methyl-3-oxo-octanoyl-ACP ⇌ NADP + 6-methyl-3-hydroxy-octanoyl-ACP  (cytosol)
   Genes: PC1_RS17645 and PC1_RS11135 and PC1_RS12400

107. 6-methyl-3-hydroxy-octanoyl-ACP hydro-lyase (rxn05365_c0), EC 4.2.1.0
   6-methyl-3-hydroxy-octanoyl-ACP → H2O + 6-methyl-trans-oct-2-enoyl-ACP  (cytosol)

108. 6-methyl-trans-oct-2-enoyl-ACP:NAD+ oxidoreductase (A-specific) (rxn05434_c0), EC 1.3.1.0
   NADH + H+ + 6-methyl-trans-oct-2-enoyl-ACP → NAD + 6-methyl-octanoyl-ACP  (cytosol)
   Genes: PC1_RS11630

109. 6-methyl-octanoyl-ACP:malonyl-[acyl-carrier-protein] C-acyltransferase (decarboxylating) (rxn05367_c0), EC 2.3.1.0
   Malonyl-acyl-carrierprotein- + 6-methyl-octanoyl-ACP → CO2 + ACP + 8-methyl-3-oxo-decanoyl-ACP  (cytosol)
   Genes: PC1_RS12390 and PC1_RS12410

110. 8-methyl-3-oxo-decanoyl-ACP:NADP+ oxidoreductase (rxn05368_c0), EC 1.1.1.0
   NADPH + H+ + 8-methyl-3-oxo-decanoyl-ACP ⇌ NADP + 8-methyl-3-hydroxy-decanoyl-ACP  (cytosol)
   Genes: PC1_RS12400 and PC1_RS11135 and PC1_RS17645

111. 8-methyl-3-hydroxy-decanoyl-ACP hydro-lyase (rxn05369_c0), EC 4.2.1.0
   8-methyl-3-hydroxy-decanoyl-ACP → H2O + 8-methyl-trans-dec-2-enoyl-ACP  (cytosol)

112. 8-methyl-trans-dec-2-enoyl-ACP:NAD+ oxidoreductase (A-specific) (rxn05435_c0), EC 1.3.1.0
   NADH + H+ + 8-methyl-trans-dec-2-enoyl-ACP → NAD + 8-methyl-decanoyl-ACP  (cytosol)
   Genes: PC1_RS11630

113. 8-methyl-decanoyl-ACP:malonyl-[acyl-carrier-protein] C-acyltransferase (decarboxylating) (rxn05371_c0), EC 2.3.1.0
   Malonyl-acyl-carrierprotein- + 8-methyl-decanoyl-ACP → CO2 + ACP + 10-methyl-3-oxo-dodecanoyl-ACP  (cytosol)
   Genes: PC1_RS12390 and PC1_RS12410

114. 10-methyl-3-oxo-dodecanoyl-ACP:NADP+ oxidoreductase (rxn05372_c0), EC 1.1.1.0
   NADPH + H+ + 10-methyl-3-oxo-dodecanoyl-ACP ⇌ NADP + 10-methyl-3-hydroxy-dodecanoyl-ACP  (cytosol)
   Genes: PC1_RS17645 and PC1_RS11135 and PC1_RS12400

115. 10-methyl-3-hydroxy-dodecanoyl-ACP hydro-lyase (rxn05373_c0), EC 4.2.1.0
   10-methyl-3-hydroxy-dodecanoyl-ACP → H2O + 10-methyl-trans-dodec-2-enoyl-ACP  (cytosol)

116. 10-methyl-trans-dodec-2-enoyl-ACP:NAD+ oxidoreductase (A-specific) (rxn05436_c0), EC 1.3.1.0
   NADH + H+ + 10-methyl-trans-dodec-2-enoyl-ACP → NAD + 10-methyl-dodecanoyl-ACP  (cytosol)
   Genes: PC1_RS11630

117. 10-methyl-dodecanoyl-ACP:malonyl-[acyl-carrier-protein] C-acyltransferase (decarboxylating) (rxn05375_c0), EC 2.3.1.0
   Malonyl-acyl-carrierprotein- + 10-methyl-dodecanoyl-ACP → CO2 + ACP + 12-methyl-3-oxo-tetra-decanoyl-ACP  (cytosol)
   Genes: PC1_RS12390 and PC1_RS12410